Pathway: Protein processing in endoplasmic reticulum - Salinibacterium sp. UTAS2018
KEGG pathway sala04141
Organism: Salinibacterium sp. UTAS2018 (Prokaryotes > Bacteria > Actinomycetota > Salinibacterium)
The steps and any description are KEGG's general ones. This genome's genes are matched to them by orthology.
Only part of this genome's gene assignments is listed here.
Class: Genetic Information Processing > Folding, sorting and degradation

The endoplasmic reticulum (ER) is a subcellular organelle where proteins are folded with the help of lumenal chaperones. Newly synthesized peptides enter the ER via the sec61 pore and are glycosylated. Correctly folded proteins are packaged into transport vesicles that shuttle them to the Golgi complex. Misfolded proteins are retained within the ER lumen in complex with molecular chaperones. Proteins that are terminally misfolded bind to BiP and are directed toward degradation through the proteasome in a process called ER-associated degradation (ERAD). Accumulation of misfolded proteins in the ER causes ER stress and activates a signaling pathway called the unfolded protein response (UPR). In certain severe situations, however, the protective mechanisms activated by the UPR are not sufficient to restore normal ER function and cells die by apoptosis.

## Genes
* ESZ53_08705: HSP90 family protein [K04079]
* ESZ53_05080: Hsp20/alpha crystallin family protein [K13993]
